Alanine and Aspartate Metabolism in an organism or community that the file does not name
Subsystem of AA2 (Toepfer-Lab/C7-maize-syncom), a genome-scale metabolic model of an organism or community that the file does not name. It holds 9 reactions and 15 genes.
The model file names no subsystems; reactions are grouped by the subsystem or pathway that their identifiers have in BiGG, VMH, KEGG or MetaCyc, so a group may be only a fragment of its pathway.

1. Alanine racemase, EC 5.1.1.1
   L-Alanine <=> D-Alanine  (cytosol)
   Genes: WP_079212178.1 or WP_079212316.1 or WP_079213727.1

2. D-Amino acid dehydrogenase, EC 1.4.99.1
   D-Alanine + FAD + H2O => FADH2 + Ammonium + Pyruvate  (cytosol)
   Genes: WP_079212179.1

3. L-alanine transaminase, EC 2.6.1.2
   2-Oxoglutarate + L-Alanine <=> L-Glutamate + Pyruvate  (cytosol)
   Genes: WP_079211492.1 or WP_079211999.1

4. Aspartate transaminase, EC 2.6.1.1
   2-Oxoglutarate + L-Aspartate <=> L-Glutamate + Oxaloacetate  (cytosol)
   Genes: WP_007875930.1 or WP_079211492.1 or WP_079212629.1 or WP_079213773.1

5. Aspartate racemase, EC 5.1.1.13
   D-Aspartate <=> L-Aspartate  (cytosol)
   Genes: WP_079211572.1

6. Asparagine synthase (glutamine-hydrolysing), EC 6.3.5.4
   L-Aspartate + ATP + L-Glutamine + H2O => AMP + L-Asparagine + L-Glutamate + H+ + Diphosphate  (cytosol)
   Genes: WP_079212856.1 or WP_079213251.1

7. L-asparaginase, EC 3.5.1.1, 3.5.1.38, 3.5.5.4
   L-Asparagine + H2O => L-Aspartate + Ammonium  (cytosol)
   Genes: WP_079213310.1

8. L-aspartate oxidase, EC 1.4.3.16, 1.4.3.2
   L-Aspartate + H2O + O2 => Hydrogen peroxide + Ammonium + Oxaloacetate  (cytosol)
   Genes: WP_079213394.1

9. L-aspartase, EC 4.3.1.1
   L-Aspartate => Fumarate + Ammonium  (cytosol)
   Genes: WP_079213309.1

Genes: WP_079212178.1, WP_079212316.1, WP_079213727.1, WP_079211492.1, WP_079211999.1, WP_079213310.1, WP_079212856.1, WP_079213251.1, WP_079213394.1, WP_079211572.1, WP_079213309.1, WP_007875930.1, WP_079212629.1, WP_079213773.1, WP_079212179.1